SRR9220281.asm1 (Gibbons-Lab/2021_microbiome_course_data): Reactions with no subsystem
Organism: an organism or community that the file does not name
43 reactions and 26 genes.

reaction | equation | compartment | EC | gene rule | PMID
Aryl alcohol dehydrogenase | NADH + Phenylacetaldehyde <=> NAD+ + Phenylethyl alcohol | cytosol | - | - | -
Phosphoadenylyl selenate reductase  thioredoxin | 3'-Phosphoadenylylselenate + Reduced thioredoxin => 2 H+ + Adenosine 3',5'-bisphosphate + Selenite + Oxidized thioredoxin | cytosol | - | k141_12_18 | -
Phosphomethylpyrimidine synthase | 5-amino-1-(5-phospho-D-ribosyl)imidazole + S-Adenosyl-L-methionine => 4-Amino-2-methyl-5-phosphomethylpyrimidine + Carbon monoxide + 5'-Deoxyadenosine + Formate + H+ + L-Methionine | cytosol | - | k141_10_12 | -
4-amino-5-hydroxymethyl-2-methylpyrimidine 5-phosphotransferase (ATP) | 4-Amino-2-methyl-5-phosphomethylpyrimidine + ATP => 2-Methyl-4-amino-5-hydroxymethylpyrimidine diphosphate + ADP + H+ | cytosol | - | - | -
Biomass reaction | 0.000223 10-Formyltetrahydrofolate + 0.513689 L-Alanine + 0.000223 S-Adenosyl-L-methionine + 0.295792 L-Arginine + 0.241055 L-Asparagine + 0.241055 L-Aspartate + 54.1248 ATP + 0.005205 Calcium + 0.005205 Chloride + 0.000576 CoA + 0.0001 Co2+ + 0.133508 CTP + 0.000709 Copper + 0.09158 L-Cysteine + 0.026166 DATP + 0.027017 DCTP + 0.027017 DGTP + 0.026166 DTTP + 0.000223 FAD + 0.006715 Fe2+ + 0.007808 Iron (Fe3+) + 0.26316 L-Glutamine + 0.26316 L-Glutamate + 0.612638 Glycine + 0.215096 GTP + 48.6015 H2O + 0.094738 L-Histidine + 0.290529 L-Isoleucine + 0.195193 Potassium + 0.450531 L-Leucine + 0.343161 L-Lysine + 0.153686 L-Methionine + 0.008675 Magnesium + 0.000223 5,10-Methylenetetrahydrofolate + 0.000691 Manganese + 0.0001 Menaquinol 8 + 0.001831 NAD+ + 0.000447 NADP+ + 0.185265 L-Phenylalanine + 0.221055 L-Proline + 0.000223 Pyridoxal 5'-phosphate + 0.000223 Riboflavin C17H20N4O6 + 0.215792 L-Serine + 0.004338 Sulfate + 0.000223 5,6,7,8-Tetrahydrofolate + 0.000223 Thiamine diphosphate + 0.253687 L-Threonine + 0.056843 L-Tryptophan + 0.137896 L-Tyrosine + 0.1 Undecaprenyl-diphospho-N-acetylmuramoyl-(N-acetylglucosamine)-L-ala-D-glu-meso-2,6-diaminopimeloyl-D-ala-D-ala + 0.144104 UTP + 0.423162 L-Valine + 0.000341 Zinc => 53.95 ADP + 53.95 H+ + 53.9457 Phosphate + 0.773903 Diphosphate | cytosol | - | - | -
L-alanine dehydrogenase | 2 H+ + NADH + Ammonia + Pyruvate => L-Alanine + H2O + NAD+ | cytosol | - | k141_12_137 | -
AMP deaminase | AMP + H2O => IMP + Ammonia | cytosol | - | k141_50_16 | -
L-aspartate oxidase (deaminating; oxaloacetate) | L-Aspartate + H2O + O2 => Hydrogen peroxide + H+ + Ammonia + Oxaloacetate | cytosol | - | k141_17_12 | -
Carbamate kinase | ATP + CO2 + Ammonia => ADP + Carbamoyl phosphate + H+ | cytosol | - | k141_12_13 | -
CTP synthase (NH3) | ATP + Ammonia + UTP => ADP + CTP + H+ + Phosphate | cytosol | - | k141_17_72 | -
Cysteine lyase (nadph) | L-Cysteine + H+ + NADPH => L-Alanine + Hydrogen sulfide + NADP+ | cytosol | - | k141_63_48 | -
Diaminohydroxyphosphoribosylaminopyrimidine deaminase | 2 5 Diamino 6 hydroxy 4 5 phosphoribosylamino pyrimidine + H2O => 5-Amino-6-(5'-phosphoribosylamino)uracil + Ammonia | cytosol | - | k141_36_10 | -
FGFT | N2-Formyl-N1-(5-phospho-D-ribosyl)glycinamide + 2 H+ + 5,6,7,8-Tetrahydrofolate => N1-(5-Phospho-D-ribosyl)glycinamide + H2O + 5,10-Methenyltetrahydrofolate | cytosol | - | k141_6_20 | -
Aldose 1 epimerase | D-Galactose <=> Alpha D galactose | cytosol | - | - | -
Galactokinase | Alpha D galactose + ATP => ADP + Alpha-D-Galactose 1-phosphate + H+ | cytosol | - | k141_1_23 | -
Glutamine synthetase | ATP + L-Glutamate + Ammonia => ADP + L-Glutamine + Phosphate | cytosol | - | k141_1_100 or k141_76_104 | -
Glutamyl tRNA synthetase | ATP + L-Glutamate + TRNA (Glu) => AMP + L-Glutamyl-tRNA(Glu) + Diphosphate | cytosol | - | k141_74_79 | -
Carboxylic acid dissociation | H+ + Bicarbonate <=> Carbonic acid | cytosol | - | none (spontaneous) | -
Histidinol dehydrogenase | L-Histidinol + NAD+ => 2 H+ + L-Histidinal + NADH | cytosol | - | k141_15_52 | -
Histidinal dehydrogenase | H2O + L-Histidinal + NAD+ => H+ + L-Histidine + NADH | cytosol | - | k141_15_52 | -
Hydroxymethylbilane synthase | H2O + 4 Porphobilinogen => 4 H+ + Hydroxymethylbilane + 4 Ammonia | cytosol | - | - | -
2C-methyl-D-erythritol 2,4 cyclodiphosphate dehydratase (FRDX) | 2-C-methyl-D-erythritol 2,4-cyclodiphosphate + 2 Reduced ferredoxin + H+ => 2 Oxidized ferredoxin + 1-hydroxy-2-methyl-2-(E)-butenyl 4-diphosphate + H2O | cytosol | - | k141_26_66 | -
Metb1 (rev) | O Acetyl L homoserine + L-Cysteine <=> Acetate + L-Cystathionine + H+ | cytosol | - | k141_75_14 | -
NADH peroxidase | Hydrogen peroxide + H+ + NADH => 2 H2O + NAD+ | cytosol | 1.11.1.1 | k141_54_13 or k141_7_46 | -
NADH oxidase | H+ + NADH + O2 => Hydrogen peroxide + NAD+ | cytosol | 1.6.3.1, 1.6.3.3 | k141_7_46 and k141_7_47 | -
Ornithine cyclodeaminase | L Ornithine => H+ + Ammonia + L-Proline | cytosol | - | k141_66_23 | -
PDC | 2-(alpha-Hydroxyethyl)thiamine diphosphate <=> Acetaldehyde + Thiamine diphosphate | cytosol | - | - | -
Pyruvate acetaldehydetransferase (decarboxylating) | 2 H+ + Pyruvate + Thiamine diphosphate => 2-(alpha-Hydroxyethyl)thiamine diphosphate + CO2 | cytosol | - | k141_15_119 and k141_74_60 | -
2-aceto-2-hydroxybutanoate synthase | 2-(alpha-Hydroxyethyl)thiamine diphosphate + 2-Oxobutanoate => (S)-2-Aceto-2-hydroxybutanoate + H+ + Thiamine diphosphate | cytosol | - | k141_15_119 and k141_74_60 | -
Acetolactate synthase | 2-(alpha-Hydroxyethyl)thiamine diphosphate + Pyruvate => (S)-2-Acetolactate + H+ + Thiamine diphosphate | cytosol | - | k141_15_119 and k141_74_60 | -
L-threonine deaminase | L-Threonine => 2-Oxobutanoate + H+ + Ammonia | cytosol | - | k141_13_78 | -
Aromatic amino acid aminotransferase tyrosine | 4-Methyl-2-oxopentanoate + L-Tyrosine <=> 3-(4-Hydroxyphenyl)pyruvate + L-Leucine | cytosol | - | k141_65_178 | -
Aromatic amino acid aminotransferase tyrosine | (S)-3-Methyl-2-oxopentanoate + L-Tyrosine <=> 3-(4-Hydroxyphenyl)pyruvate + L-Isoleucine | cytosol | - | k141_65_178 | -
Aromatic amino acid aminotransferase tyrosine | Phenylpyruvate + L-Tyrosine <=> 3-(4-Hydroxyphenyl)pyruvate + L-Phenylalanine | cytosol | - | k141_65_178 | -
Aromatic amino acid aminotransferase tyrosine | Indolepyruvate + L-Tyrosine <=> 3-(4-Hydroxyphenyl)pyruvate + L-Tryptophan | cytosol | - | k141_65_178 | -
Aromatic amino acid aminotransferase phenylalanine | Indolepyruvate + L-Phenylalanine <=> Phenylpyruvate + L-Tryptophan | cytosol | - | k141_65_178 | -
Aromatic amino acid aminotransferase phenylalanine | 4-Methyl-2-oxopentanoate + L-Phenylalanine <=> L-Leucine + Phenylpyruvate | cytosol | - | k141_65_178 | -
Aromatic amino acid aminotransferase tryptophan | 4-Methyl-2-oxopentanoate + L-Tryptophan <=> Indolepyruvate + L-Leucine | cytosol | - | k141_65_178 | -
Aromatic amino acid aminotransferase tryptophan | (S)-3-Methyl-2-oxopentanoate + L-Tryptophan <=> L-Isoleucine + Indolepyruvate | cytosol | - | k141_65_178 | -
Aromatic amino acid aminotransferase phenylalanine | (S)-3-Methyl-2-oxopentanoate + L-Phenylalanine <=> L-Isoleucine + Phenylpyruvate | cytosol | - | k141_65_178 | -
L-phenylalanine oxidoreductase (decarboxylating) | O2 + L-Phenylalanine => CO2 + H2O + 2 Phenylacetamide | cytosol | - | - | -
Glycine oxidoreductase (NADH) | Glyoxylate + 2 H+ + NADH + Ammonia => Glycine + H2O + NAD+ | cytosol | - | k141_12_137 | -
Glycine oxidase | Glycine + H2O + O2 => Glyoxylate + Hydrogen peroxide + H+ + Ammonia | cytosol | - | k141_12_39 | -

Genes: k141_15_119, k141_74_60, k141_12_18, k141_10_12, k141_12_137, k141_50_16, k141_17_12, k141_12_13, k141_17_72, k141_63_48, k141_36_10, k141_6_20, k141_1_23, k141_1_100, k141_76_104, k141_74_79, k141_12_39, k141_15_52, k141_26_66, k141_75_14, k141_54_13, k141_7_46, k141_7_47, k141_66_23, k141_13_78, k141_65_178